4-nitrophenol degradation I in Phenylobacterium zucineum
Subsystem of Phenylobacterium-zucineum (paromita98/RECONSTRUCTION-OF-GENOME-SCALE-METABOLIC-MODEL), a genome-scale metabolic model of Phenylobacterium zucineum. It holds 5 reactions and 8 genes.

1. 4-Hydroxymuconic-semialdehyde:NAD+ oxidoreductase (rxn03551_c0), EC 1.2.1.61
   H2O + NAD + 4-Hydroxymuconic semialdehyde → 2 H+ + NADH + Maleylacetate  (cytosol)
   Genes: NC_011144_1_1842052_1843425 or NC_011144_1_202671_204122 or NC_011144_1_2230139_2228661 or NC_011144_1_2233720_2232314 or NC_011144_1_2827533_2826115 or NC_011144_1_3263137_3261725
   KEGG R05236; MetaNetX MNXR109412

2. 3-oxoadipate:NAD+ oxidoreductase (rxn02141_c0), EC 1.3.1.32
   H+ + NADH + Maleylacetate → NAD + 3-Oxoadipate  (cytosol)
   Genes: NC_011144_1_1842052_1843425 or NC_011144_1_202671_204122 or NC_011144_1_2230139_2228661 or NC_011144_1_2233735_2232314 or NC_011144_1_2827533_2826115 or NC_011144_1_3263137_3261725
   KEGG R02988; MetaNetX MNXR107871

3. 3-oxoadipate:NADP+ oxidoreductase (rxn02142_c0), EC 1.3.1.32
   H+ + NADPH + Maleylacetate → NADP + 3-Oxoadipate  (cytosol)
   Genes: NC_011144_1_1842052_1843425 or NC_011144_1_202671_204122 or NC_011144_1_2230139_2228661 or NC_011144_1_2233735_2232314 or NC_011144_1_2827533_2826115 or NC_011144_1_3263137_3261725
   KEGG R02989; MetaNetX MNXR107872

4. NADPH:p-benzoquinone oxidoreductase (rxn03558_c0), EC 1.6.5.6
   H+ + NADPH + Chinone → NADP + Quinol  (cytosol)
   Genes: NC_011144_1_982873_982271
   KEGG R05244; MetaNetX MNXR109419

5. maleylacetate reductase (rxn16086_c0), EC 1.3.1.32
   H+ + NADH + 5-Methylmaleylacetate → NAD + 2-Methyl-3-oxoadipate  (cytosol)
   Genes: NC_011144_1_1842052_1843425 or NC_011144_1_202671_204122 or NC_011144_1_2230139_2228661 or NC_011144_1_2233735_2232314 or NC_011144_1_2827533_2826115 or NC_011144_1_3263137_3261725